Sulfur metabolism in Gemella sanguinis
Subsystem of 84135.157 (emmamglass/ProbioticsAndWomensHealth), a genome-scale metabolic model of Gemella sanguinis. It holds 4 reactions and 7 genes.
The model file names no subsystems; reactions are grouped by the subsystem or pathway that their identifiers have in BiGG, VMH, KEGG or MetaCyc, so a group may be only a fragment of its pathway.
Gene identifiers with a prefix, such as dal:Dalk_4013, appear to be sequence matches in KEGG and can belong to other species.

- HCN + H2S2O3 <-> Thiocyanate + Sulfite + H+ in the cytosol. thiosulfate:cyanide sulfurtranserase (EC 2.8.1.1), encoded by dal:Dalk_4013 or gsa:FOC50_01925 or ipo:Ilyop_2771.
- Alkanesulfonate + O2 + FMNH2 <-> H2O + FMN + Sulfite + RCHO in the cytosol. alkanesulfonate, reduced-FMN:oxygen oxidoreductase (EC 1.14.14.5), encoded by pam:PANA_1376.
- 3-phosphoadenylylsulfate + H2O -> Phosphate + APS in the cytosol. 3'-Phospho-5'-Adenylyl Sulfate 3'-Phosphohydrolase (EC 3.1.3.7), encoded by gsa:FOC50_06900 or ccyn:CGC48_01865 or bip:Bint_1164.
- H2O + Homocysteine -> NH3 + H+ + 2-Oxobutyrate + H2S in the cytosol. L-Homocysteine Hydrogen-Sulfide-Lyase (Deaminating; 2-Oxobutanoate-Forming) (EC 4.4.1.2), no gene assigned.